# Glycolysis / Gluconeogenesis - Escherichia coli ABU 83972
KEGG pathway eab00010
Organism: Escherichia coli ABU 83972 (Prokaryotes > Bacteria > Enterobacteria > Escherichia)
Projected from a reference pathway through KEGG orthologs, so not all of it need apply to this organism.
Class: Metabolism > Carbohydrate metabolism

Glycolysis is the process of converting glucose into pyruvate and generating small amounts of ATP (energy) and NADH (reducing power). It is a central pathway that produces important precursor metabolites: six-carbon compounds of glucose-6P and fructose-6P and three-carbon compounds of glycerone-P, glyceraldehyde-3P, glycerate-3P, phosphoenolpyruvate, and pyruvate. Acetyl-CoA, another important precursor metabolite, is produced by oxidative decarboxylation of pyruvate. When the enzyme genes of this pathway are examined in completely sequenced genomes, the reaction steps of three-carbon compounds from glycerone-P to pyruvate form a conserved core module, which is found in almost all organisms and which sometimes contains operon structures in bacterial genomes. Gluconeogenesis is a synthesis pathway of glucose from noncarbohydrate precursors. It is essentially a reversal of glycolysis with minor variations of alternative paths.

[Glycolysis (Embden-Meyerhof pathway), glucose => pyruvate (module M00001, complete in this genome)]
(1) alpha-D-Glucose => alpha-D-Glucose 6-phosphate. ATP + alpha-D-Glucose <=> ADP + alpha-D-Glucose 6-phosphate (R01786, EC 2.7.1.2). Catalysed by glucokinase: glk (ECABU_c27080).
(2) alpha-D-Glucose 6-phosphate <=> D-Fructose 6-phosphate (R13199, EC 5.3.1.9). Catalysed by glucose-6-phosphate isomerase: pgi (ECABU_c45480).
(3) D-Fructose 6-phosphate => D-Fructose 1,6-bisphosphate. ATP + D-Fructose 6-phosphate <=> ADP + D-Fructose 1,6-bisphosphate (R00756, EC 2.7.1.11). Catalysed by 6-phosphofructokinase 1: pfkA (ECABU_c44210); 6-phosphofructokinase 2: pfkB (ECABU_c19790).
(4) D-Fructose 1,6-bisphosphate <=> Glycerone phosphate + D-Glyceraldehyde 3-phosphate (R01068, EC 4.1.2.13). Catalysed by fructose-bisphosphate aldolase, class II: fbaA (ECABU_c32050), ECABU_c41170, ECABU_c41180; fructose-bisphosphate aldolase, class I: fbaB (ECABU_c24270).
(5) Glycerone phosphate <=> D-Glyceraldehyde 3-phosphate. D-Glyceraldehyde 3-phosphate <=> Glycerone phosphate (R01015, EC 5.3.1.1). Catalysed by triosephosphate isomerase (TIM): tpiA (ECABU_c44250).
(6) D-Glyceraldehyde 3-phosphate <=> 3-Phospho-D-glyceroyl phosphate. D-Glyceraldehyde 3-phosphate + Orthophosphate + NAD+ <=> 3-Phospho-D-glyceroyl phosphate + NADH + H+ (R01061, EC 1.2.1.12). Catalysed by glyceraldehyde 3-phosphate dehydrogenase (phosphorylating): gapC (ECABU_c16510), gapA (ECABU_c20380).
(7) 3-Phospho-D-glyceroyl phosphate <=> 3-Phospho-D-glycerate. ATP + 3-Phospho-D-glycerate <=> ADP + 3-Phospho-D-glyceroyl phosphate (R01512, EC 2.7.2.3). Catalysed by phosphoglycerate kinase: pgk (ECABU_c32060).
(8) 3-Phospho-D-glycerate <=> 2-Phospho-D-glycerate. 2-Phospho-D-glycerate <=> 3-Phospho-D-glycerate (R01518, EC 5.4.2.11, 5.4.2.12). Catalysed by 2,3-bisphosphoglycerate-dependent phosphoglycerate mutase: gpmA (ECABU_c07940); 2,3-bisphosphoglycerate-independent phosphoglycerate mutase: yibO (ECABU_c40530); 2,3-bisphosphoglycerate-dependent phosphoglycerate mutase: gpmB (ECABU_c50320).
(9) 2-Phospho-D-glycerate <=> Phosphoenolpyruvate. 2-Phospho-D-glycerate <=> Phosphoenolpyruvate + H2O (R00658, EC 4.2.1.11). Catalysed by enolase 1/2/3: eno (ECABU_c30500).
(10) Phosphoenolpyruvate => Pyruvate. ATP + Pyruvate <=> ADP + Phosphoenolpyruvate (R00200, EC 2.7.1.40). Catalysed by pyruvate kinase: ECABU_c21160, ECABU_c19300.

[Gluconeogenesis, oxaloacetate => fructose-6P (module M00003, complete in this genome)]
(1) Oxaloacetate => Phosphoenolpyruvate. ATP + Oxaloacetate <=> ADP + Phosphoenolpyruvate + CO2 (R00341, EC 4.1.1.49). Catalysed by phosphoenolpyruvate carboxykinase (ATP): pckA (ECABU_c38220).
(2) Phosphoenolpyruvate <=> 2-Phospho-D-glycerate. Reaction R00658 (eno), as in step 9 of module M00001.
(3) 2-Phospho-D-glycerate <=> 3-Phospho-D-glycerate. Reaction R01518 (gpmA, yibO, gpmB), as in step 8 of module M00001.
(4) 3-Phospho-D-glycerate <=> 3-Phospho-D-glyceroyl phosphate. Reaction R01512 (pgk), as in step 7 of module M00001.
(5) 3-Phospho-D-glyceroyl phosphate <=> D-Glyceraldehyde 3-phosphate. Reaction R01061 (gapC, gapA), as in step 6 of module M00001.
(6) D-Glyceraldehyde 3-phosphate <=> Glycerone phosphate. Reaction R01015 (tpiA), as in step 5 of module M00001.
(7) Glycerone phosphate + D-Glyceraldehyde 3-phosphate <=> D-Fructose 1,6-bisphosphate. Reaction R01068 (fbaA, ECABU_c41170, ECABU_c41180, fbaB), as in step 4 of module M00001.
(8) D-Fructose 1,6-bisphosphate => D-Fructose 6-phosphate. D-Fructose 1,6-bisphosphate + H2O <=> D-Fructose 6-phosphate + Orthophosphate (R00762, EC 3.1.3.11). Catalysed by fructose-1,6-bisphosphatase II: glpX (ECABU_c44310); fructose-1,6-bisphosphatase I: fbp (ECABU_c47980).

[Pyruvate oxidation, pyruvate => acetyl-CoA (module M00307, complete in this genome)]
(1) Pyruvate + Thiamin diphosphate => 2-(alpha-Hydroxyethyl)thiamine diphosphate. Pyruvate + Thiamin diphosphate <=> 2-(alpha-Hydroxyethyl)thiamine diphosphate + CO2 (R00014, EC 1.2.4.1). Catalysed by pyruvate dehydrogenase E1 component: aceE (ECABU_c01250).
(2) 2-(alpha-Hydroxyethyl)thiamine diphosphate + Enzyme N6-(lipoyl)lysine <=> [Dihydrolipoyllysine-residue acetyltransferase] S-acetyldihydrolipoyllysine + Thiamin diphosphate (R03270, EC 1.2.4.1). Catalysed by pyruvate dehydrogenase E1 component: aceE.
(3) [Dihydrolipoyllysine-residue acetyltransferase] S-acetyldihydrolipoyllysine <=> Acetyl-CoA + Enzyme N6-(dihydrolipoyl)lysine. Acetyl-CoA + Enzyme N6-(dihydrolipoyl)lysine <=> CoA + [Dihydrolipoyllysine-residue acetyltransferase] S-acetyldihydrolipoyllysine (R02569, EC 2.3.1.12). Catalysed by pyruvate dehydrogenase E2 component (dihydrolipoyllysine-residue acetyltransferase): aceF (ECABU_c01280).
- Alternative to steps 1-3: Pyruvate => Acetyl-CoA. Pyruvate + CoA + NAD+ <=> Acetyl-CoA + CO2 + NADH + H+ (R00209, EC 1.2.1.104). Catalysed by pyruvate dehydrogenase E1 component: aceE; dihydrolipoyl dehydrogenase: lpdA (ECABU_c01290), ECABU_c45880; pyruvate dehydrogenase E2 component (dihydrolipoyllysine-residue acetyltransferase): aceF. Alternatively: 2 Reduced ferredoxin + Acetyl-CoA + CO2 + 2 H+ <=> 2 Oxidized ferredoxin + Pyruvate + CoA (R01196, EC 1.2.7.1). Catalysed by pyruvate-ferredoxin/flavodoxin oxidoreductase: ydbK (ECABU_c16330). Alternatively: Pyruvate + CoA + Oxidized flavodoxin <=> Acetyl-CoA + CO2 + Reduced flavodoxin (R10866, EC 1.2.8.1). Catalysed by pyruvate-ferredoxin/flavodoxin oxidoreductase: ydbK.
(4) Enzyme N6-(dihydrolipoyl)lysine <=> Enzyme N6-(lipoyl)lysine. Enzyme N6-(dihydrolipoyl)lysine + NAD+ <=> Enzyme N6-(lipoyl)lysine + NADH + H+ (R07618, EC 1.8.1.4). Catalysed by dihydrolipoyl dehydrogenase: lpdA, ECABU_c45880.

[Further reactions]
- alpha-D-Glucose <=> beta-D-Glucose (R01602, EC 5.1.3.3). Catalysed by aldose 1-epimerase: galM (ECABU_c07950), ECABU_c43860, yphB (ECABU_c28450).
- beta-D-Glucose => beta-D-Glucose 6-phosphate. ATP + beta-D-Glucose <=> ADP + beta-D-Glucose 6-phosphate (R01600, EC 2.7.1.2). Catalysed by glucokinase: glk.
- alpha-D-Glucose 6-phosphate <=> beta-D-Glucose 6-phosphate (R02739, EC 5.1.3.15, 5.3.1.9). Catalysed by glucose-6-phosphate 1-epimerase: yeaD (ECABU_c20390); glucose-6-phosphate isomerase: pgi.
- alpha-D-Glucose 6-phosphate <=> beta-D-Fructose 6-phosphate (R02740, EC 5.3.1.9). Catalysed by glucose-6-phosphate isomerase: pgi.
- Pyruvate <=> Phosphoenolpyruvate. ATP + Pyruvate + H2O <=> AMP + Phosphoenolpyruvate + Orthophosphate (R00199, EC 2.7.9.2). Catalysed by pyruvate, water dikinase: ppsA (ECABU_c19560).
- Acetate => Acetyl-CoA. ATP + Acetate + CoA <=> AMP + Diphosphate + Acetyl-CoA (R00235, EC 6.2.1.1). Catalysed by acetyl-CoA synthetase: acs (ECABU_c46140).
- Acetaldehyde <=> Acetate. Acetaldehyde + NADP+ + H2O <=> Acetate + NADPH + H+ (R00711, EC 1.2.1.-). Catalysed by aldehyde dehydrogenase: aldB (ECABU_c40280).
- (S)-Lactate <=> Pyruvate. (S)-Lactate + NAD+ <=> Pyruvate + NADH + H+ (R00703, EC 1.1.1.27). Catalysed by L-lactate dehydrogenase: ECABU_c45920.
- Ethanol <=> Acetaldehyde. Ethanol + NADP+ <=> Acetaldehyde + NADPH + H+ (R00746, EC 1.1.1.2). Catalysed by alcohol/geraniol dehydrogenase (NADP+): yjgB (ECABU_c48340); alcohol dehydrogenase (NADP+): yahK (ECABU_c04220).
- Ethanol <=> Acetaldehyde. Ethanol + NAD+ <=> Acetaldehyde + NADH + H+ (R00754, EC 1.1.1.1). Catalysed by S-(hydroxymethyl)glutathione dehydrogenase / alcohol dehydrogenase: frmA (ECABU_c04390); alcohol dehydrogenase: eutG (ECABU_c27630); acetaldehyde dehydrogenase / alcohol dehydrogenase: adhE (ECABU_c15220); alcohol dehydrogenase, propanol-preferring: adhP (ECABU_c17170); alcohol dehydrogenase: ECABU_c40300.
- D-Glucose 1-phosphate => alpha-D-Glucose. D-Glucose 1-phosphate + H2O <=> alpha-D-Glucose + Orthophosphate (R00947, EC 3.1.3.10). Catalysed by glucose-1-phosphatase: agp (ECABU_c10290); glucose-1-phosphatase: yihX (ECABU_c43870).
- D-Glucose 1-phosphate <=> alpha-D-Glucose 6-phosphate (R00959, EC 5.4.2.2). Catalysed by phosphoglucomutase: pgm (ECABU_c07420).
- D-Glucose => alpha-D-Glucose 6-phosphate. Protein N(pi)-phospho-L-histidine + D-Glucose <=> Protein histidine + alpha-D-Glucose 6-phosphate (R02738, EC 2.7.1.199). Catalysed by sugar PTS system EIIA component: crr (ECABU_c27380); glucose PTS system EIICB or EIICBA component: ECABU_c13150; maltose/glucose PTS system EIICB component: ECABU_c31110, malX (ECABU_c18730); glucose PTS system EIICBA or EIICB component: ECABU_c43170.
- Salicin => Salicin 6-phosphate. Protein N(pi)-phospho-L-histidine + Salicin <=> Protein histidine + Salicin 6-phosphate (R04394, EC 2.7.1.-). Catalysed by sugar PTS system EIIA component: crr.
- Salicin 6-phosphate => beta-D-Glucose 6-phosphate. Salicin 6-phosphate + H2O <=> Salicyl alcohol + beta-D-Glucose 6-phosphate (R05134, EC 3.2.1.86). Catalysed by 6-phospho-beta-glucosidase: celF (ECABU_c19900); 6-phospho-beta-glucosidase: bglA2 (ECABU_c31830), bglA1 (ECABU_c17590), bglB (ECABU_c42030).
- Arbutin => Arbutin 6-phosphate. Protein N(pi)-phospho-L-histidine + Arbutin <=> Protein histidine + Arbutin 6-phosphate (R05132, EC 2.7.1.-). Catalysed by sugar PTS system EIIA component: crr.
- Arbutin 6-phosphate => beta-D-Glucose 6-phosphate. Arbutin 6-phosphate + H2O <=> Hydroquinone + beta-D-Glucose 6-phosphate (R05133, EC 3.2.1.86). Catalysed by 6-phospho-beta-glucosidase: celF; 6-phospho-beta-glucosidase: bglA2, bglA1, bglB.

[Compounds on the reference map, across all species]
Pyruvate; Acetyl-CoA; D-Glucose; Acetate; Oxaloacetate; Thiamin diphosphate; Phosphoenolpyruvate; Acetaldehyde; D-Fructose 6-phosphate; D-Glucose 1-phosphate; Glycerone phosphate; D-Glyceraldehyde 3-phosphate; (S)-Lactate; 3-Phospho-D-glycerate; beta-D-Glucose; 3-Phospho-D-glyceroyl phosphate; alpha-D-Glucose; D-Fructose 1,6-bisphosphate; Ethanol; 2-Phospho-D-glycerate; alpha-D-Glucose 6-phosphate; 2,3-Bisphospho-D-glycerate; beta-D-Glucose 6-phosphate; Salicin; 2-(alpha-Hydroxyethyl)thiamine diphosphate; Arbutin; Arbutin 6-phosphate; Salicin 6-phosphate; Enzyme N6-(lipoyl)lysine; Enzyme N6-(dihydrolipoyl)lysine; [Dihydrolipoyllysine-residue acetyltransferase] S-acetyldihydrolipoyllysine

[Modules complete in this genome]
- Glycolysis, core module involving three-carbon compounds (M00002)
- Gluconeogenesis, oxaloacetate => fructose-6P (M00003)
- Glycolysis (Embden-Meyerhof pathway), glucose => pyruvate (M00001)
- Pyruvate oxidation, pyruvate => acetyl-CoA (M00307)

[Related pathways]
- Citrate cycle (TCA cycle); Pentose phosphate pathway; Starch and sucrose metabolism; Pyruvate metabolism; Propanoate metabolism
